One subsystem of reduced_model_S38 (LewisLabUCSD/iCHO3K), a genome-scale metabolic model of an organism or community that the file does not name: 1298 reactions and 129 genes (part 2 of 7).

reaction | equation | compartment | EC | gene rule | PMID
acyl-coenzyme A thioesterase (n-C18:1CoA) | h2o + cis-vaccenoyl CoA => CoA + H+ + trans-vaccenate | mitochondrion | - | Acot7 or Acot11 or Acot13 or Them4 or Them5 | -
Beta oxidation fatty acid | h2o + CoA + NAD+ + FAD + cis-vaccenoyl CoA => acetyl-coa + H+ + NADH + FADH2 + 9e-hexadecenoyl coenzyme a | mitochondrion | - | (Acadl or Acadvl) and Hadha and Hadhb | -
Beta oxidation fatty acid | h2o + CoA + NAD+ + FAD + 9e-hexadecenoyl coenzyme a => acetyl-coa + H+ + NADH + FADH2 + cis-7-tetradecenoyl-CoA | mitochondrion | - | (Acadvl or Acadl) and Hadha and Hadhb | -
Fatty Acid Beta Oxidation (C18:1->C16:1), Mitochondrial | h2o + CoA + NAD+ + FAD + cis-vaccenoyl CoA => acetyl-coa + H+ + NADH + FADH2 + hexadec-2-enoyl-CoA | mitochondrion | - | (Acadl or Acadvl) and Hadha and Hadhb | -
Isomerization (C12:3), Peroxisomal | cis,cis,cis-3,6,9-dodecatrienoyl-coa => (2e,6z,9z)-dodecatrienoyl-coa | peroxisome | - | Ehhadh or Eci2 | -
3-hydroxyacyl-CoA dehydratase (n-3,C12:3) | h2o + (2e,6z,9z)-dodecatrienoyl-coa <=> (S)-3-hydroxy-(6Z,9Z)-dodecadienoyl-CoA | peroxisome | - | Hsd17b4 or Ehhadh | -
3-hydroxyacyl-CoA dehydrogenase (n-3,C12:3) | NAD+ + (S)-3-hydroxy-(6Z,9Z)-dodecadienoyl-CoA => H+ + NADH + (S)-3-hydroxy-(6Z,9Z)-dodecadienoyl-CoA | peroxisome | - | Hsd17b4 or Ehhadh | -
acetyl-CoA C-acyltransferase (n-3,C12:3) | CoA + (S)-3-hydroxy-(6Z,9Z)-dodecadienoyl-CoA => acetyl-coa + (4z,7z)-decadienoyl-coa | peroxisome | - | LOC100754813 or LOC100753943 | -
Fatty Acid Beta Oxidation (C12:3->C10:2), Peroxisomal | h2o + CoA + NAD+ + (2e,6z,9z)-dodecatrienoyl-coa => H+ + acetyl-coa + NADH + (4z,7z)-decadienoyl-coa | peroxisome | - | (Hsd17b4 or Ehhadh) and (Scp2 or LOC100753943 or LOC100754813) | -
acetyl-CoA C-acyltransferase (n-6,C18:3) | CoA + 3-oxo-(6Z,9Z,12Z,15Z)-ocatadecatetraenoyl-CoA => acetyl-coa + 4z,7z,10z-hexadecatrienoyl coenzyme a | peroxisome | - | LOC100754813 or LOC100753943 or Scp2 | -
acyl-CoA oxidase (n-6,C16:3) | o2 + 4z,7z,10z-hexadecatrienoyl coenzyme a => hydrogen peroxide + (2Z,4Z,7Z,10Z)-hexadecatetraenoyl-CoA | peroxisome | - | Acox1 | -
2,4 Dienoyl-CoA reductase (n-6,C16:3) | H+ + NADPH + (2Z,4Z,7Z,10Z)-hexadecatetraenoyl-CoA <=> NADP+ + 3z,7z,10z-hexadecatrienoyl coenzyme a | peroxisome | - | Decr2 or Pecr | -
Dodecenoyl-CoA isomerase (n-6,C16:3) | trans,cis,cis-2,7,10-hexadecatrienoyl-coa <=> 3z,7z,10z-hexadecatrienoyl coenzyme a | peroxisome | - | Eci2 or Ehhadh | -
Fatty Acid Beta Oxidation (C16:4->C16:3), Peroxisomal | H+ + NADPH + (2Z,4Z,7Z,10Z)-hexadecatetraenoyl-CoA => NADP+ + 3,7,10-hexadecatrienoyl coenzyme a | peroxisome | - | Decr2 | -
Isomerization (C16:3), Peroxisomal | 3,7,10-hexadecatrienoyl coenzyme a => 2,7,10-hexadecatrienoyl coenzyme a | peroxisome | - | Ehhadh or Eci2 | -
Fatty Acid Beta Oxidation (C16:3->C14:2), Peroxisomal | h2o + CoA + NAD+ + 2,7,10-hexadecatrienoyl coenzyme a => H+ + acetyl-coa + NADH + cis,cis-myristo-5,8-dienoyl coenzyme a | peroxisome | - | Ehhadh and Hsd17b4 and LOC100754813 | -
acyl-CoA oxidase (n-6,C14:2) | o2 + cis,cis-myristo-5,8-dienoyl coenzyme a => hydrogen peroxide + trans-2-cis,cis-5,8-tetradecatrienoyl coenzyme a | peroxisome | - | Acox1 | -
3-hydroxyacyl-CoA dehydratase (n-6,C14:2) | h2o + trans-2-cis,cis-5,8-tetradecatrienoyl coenzyme a <=> 3(s)-hydroxy-5z,8z-tetradecadienoyl coenzyme a | peroxisome | - | Hsd17b4 or Ehhadh | -
3-hydroxyacyl-CoA dehydrogenase (n-6,C14:2) | NAD+ + 3(s)-hydroxy-5z,8z-tetradecadienoyl coenzyme a => H+ + NADH + 3-oxo-cis,cis-5,8-tetradecadienoyl-coa | peroxisome | - | Hsd17b4 or Ehhadh | -
acetyl-CoA C-acyltransferase (n-6,C14:2) | CoA + 3-oxo-cis,cis-5,8-tetradecadienoyl-coa => acetyl-coa + cis,cis-3,6-dodecadienoyl coenzyme a | peroxisome | - | LOC100754813 or LOC100753943 | -
Dodecenoyl-CoA isomerase (n-6,C14:2) | (2-trans,6-cis)-dodeca-2,6-dienoyl-CoA <=> cis,cis-3,6-dodecadienoyl coenzyme a | peroxisome | - | Eci2 or Ehhadh | -
Isomerization (C12:2), Peroxisomal | cis,cis-3,6-dodecadienoyl coenzyme a => 2,6-dodecadienoyl coenzyme a | peroxisome | - | Ehhadh or Eci2 | -
Fatty Acid Beta Oxidation (C12:2->C10:1), Peroxisomal | h2o + CoA + NAD+ + 2,6-dodecadienoyl coenzyme a => H+ + acetyl-coa + NADH + 4-cis-decenoyl-coa (c10:1 fatty acyl-coa, derived from c18:2) | peroxisome | - | Ehhadh and Hsd17b4 and LOC100754813 | -
acyl-CoA oxidase (n-6,C10:1) | o2 + 4-cis-decenoyl-coa (c10:1 fatty acyl-coa, derived from c18:2) => hydrogen peroxide + 2-trans-4-cis-decadienoyl-coa | peroxisome | - | Acox1 | -
2,4 Dienoyl-CoA reductase (n-6,C10:1) | H+ + NADPH + 2-trans-4-cis-decadienoyl-coa <=> NADP+ + trans-3-decenoyl-CoA | peroxisome | - | Decr2 or Pecr | -
Dodecenoyl-CoA isomerase (n-6,C10:1) | trans-dec-2-enoyl-coa <=> trans-3-decenoyl-CoA | peroxisome | - | Eci2 or Ehhadh | -
Dodecenoyl Coenzyme A Isomerase | o2 + 2 H+ + cis,cis-3,6-dodecadienoyl coenzyme a => hydrogen peroxide + (2-trans,6-cis)-dodeca-2,6-dienoyl-CoA | peroxisome | - | Ehhadh or Eci1 or Eci2 | -
3-hydroxyacyl-CoA dehydratase (n-6,C12:2) | h2o + (2-trans,6-cis)-dodeca-2,6-dienoyl-CoA <=> (3s)-3-hydroxydodec-cis-6-enoyl-coa | peroxisome | - | Hsd17b4 or Ehhadh | -
3-hydroxyacyl-CoA dehydrogenase (n-6,C12:1) | NAD+ + (3s)-3-hydroxydodec-cis-6-enoyl-coa => H+ + NADH + 3-oxolaur-6-cis-enoyl-coa | peroxisome | - | Hsd17b4 or Ehhadh | -
acetyl-CoA C-acyltransferase (n-6,C12:1) | CoA + 3-oxolaur-6-cis-enoyl-coa => acetyl-coa + 4-cis-decenoyl-coa (c10:1 fatty acyl-coa, derived from c18:2) | peroxisome | - | LOC100754813 or LOC100753943 | -
3-hydroxyacyl-CoA dehydratase (n-6,C22:4) | h2o + 2e,7z,10z,13z,16z-docosapentaenoyl-coa <=> 3(s)-hydroxy-cis-15-tetracosaenoyl-coa | peroxisome | - | Hsd17b4 or Ehhadh | -
3-hydroxyacyl-CoA dehydrogenase (n-6,C22:4) | NAD+ + 3(s)-hydroxy-cis-15-tetracosaenoyl-coa => H+ + NADH + 3-oxo-cis-15-tetracosaenoyl-coa | peroxisome | - | Hsd17b4 or Ehhadh | -
acetyl-CoA C-acyltransferase (n-6,C22:4) | CoA + 3-oxo-cis-15-tetracosaenoyl-coa => acetyl-coa + c20:4-coa | peroxisome | - | LOC100754813 or LOC100753943 | -
acyl-CoA oxidase (n-6,C20:4) | o2 + c20:4-coa => hydrogen peroxide + 2-trans-cis,cis,cis,cis-4,8,11,14-eicosapentaenoyl-coa | peroxisome | - | Acox1 | -
3-hydroxyacyl-CoA dehydratase (n-6,C20:4) | h2o + 2-trans-cis,cis,cis,cis-4,8,11,14-eicosapentaenoyl-coa <=> (S)-3-hyroxy-(5Z,8Z,11Z,14Z)-eicosatetraenoyl-CoA | peroxisome | - | Hsd17b4 or Ehhadh | -
3-hydroxyacyl-CoA dehydrogenase (n-6,C20:4) | NAD+ + (S)-3-hyroxy-(5Z,8Z,11Z,14Z)-eicosatetraenoyl-CoA => H+ + NADH + 3-oxo-(5Z,8Z,11Z,14Z)-eicosatetraenoyl-CoA | peroxisome | - | Hsd17b4 or Ehhadh | -
acetyl-CoA C-acyltransferase (n-6,C20:4) | CoA + 3-oxo-(5Z,8Z,11Z,14Z)-eicosatetraenoyl-CoA => acetyl-coa + (3Z,6Z,9Z,12Z)-octadecatetraenoyl-CoA | peroxisome | - | LOC100754813 or LOC100753943 | -
Dodecenoyl-CoA isomerase (n-3,C18:4) | (2Z,6Z,9Z,12Z)-octadecatetraenoyl-CoA <=> (3Z,6Z,9Z,12Z)-octadecatetraenoyl-CoA | peroxisome | - | Eci2 or Ehhadh | -
Beta oxidation of long chain fatty acid | h2o + CoA + NAD+ + (3Z,6Z,9Z,12Z)-octadecatetraenoyl-CoA => H+ + acetyl-coa + NADH + 4z,7z,10z-hexadecatrienoyl coenzyme a | peroxisome | - | Acox1 and Hsd17b4 and Ehhadh and (Scp2 or LOC100753943 or LOC100754813) | -
Isomerization (C18:4), Peroxisomal | (3Z,6Z,9Z,12Z)-octadecatetraenoyl-CoA => (2Z,6Z,9Z,12Z)-octadecatetraenoyl-CoA | peroxisome | - | Ehhadh or Eci2 | -
Acyl Coenzyme A Oxidase | o2 + c20:4-coa => hydrogen peroxide + 2-trans-cis,cis,cis,cis-4,8,11,14-eicosapentaenoyl coenzyme a | peroxisome | - | Acox3 or Acox1 | -
2,4-Dienoyl Coenzyme A Reductase (NADPH) | H+ + NADPH + 2-trans-cis,cis,cis,cis-4,8,11,14-eicosapentaenoyl coenzyme a <=> NADP+ + trans-3-cis-8,11,14-eicosatetraenoyl coenzyme a | peroxisome | - | Decr2 | -
Dodecenoyl Coenzyme A Isomerase | (2E,8Z,11Z,14Z)-icosatetraenoyl-CoA(4-) <=> trans-3-cis-8,11,14-eicosatetraenoyl coenzyme a | peroxisome | - | Eci2 or Ehhadh | -
arachidonoyl-CoA:L-carnitine O-arachidonoyltransferase | c20:4-coa + l-carnitine => CoA + c20:4 carnitine | peroxisome | - | Cpt1a and Cpt2 | -
Acetyl Coenzyme A C-Acyltransferase | CoA + 3-oxo-cis-15-tetracosaenoyl-coa => acetyl-coa + Docosenoyl-CoA | peroxisome | - | LOC100754813 | -
acyl-CoA oxidase (n-9,C22:1) | o2 + Docosenoyl-CoA => hydrogen peroxide + trans,cis-2,13-docosadienoyl-coa | peroxisome | - | Acox1 | -
3-hydroxyacyl-CoA dehydratase (n-9,C22:1) | h2o + trans,cis-2,13-docosadienoyl-coa <=> 3(s)-hydroxy-13cis-docosenoyl-coa | peroxisome | - | Hsd17b4 or Ehhadh | -
3-hydroxyacyl-CoA dehydrogenase (n-9,C22:1) | NAD+ + 3(s)-hydroxy-13cis-docosenoyl-coa => H+ + NADH + 3-oxo-13cis-docosenoyl-coa | peroxisome | - | Hsd17b4 or Ehhadh | -
acetyl-CoA C-acyltransferase (n-9,C22:1) | CoA + 3-oxo-13cis-docosenoyl-coa => acetyl-coa + cis-13-eicosenoyl-coa | peroxisome | - | LOC100754813 or LOC100753943 | -
acyl-CoA oxidase (n-9,C20:1) | o2 + cis-13-eicosenoyl-coa => hydrogen peroxide + trans,cis-2,11-eicosadienoyl-coa | peroxisome | - | Acox1 | -
3-hydroxyacyl-CoA dehydratase (n-9,C20:1) | h2o + trans,cis-2,11-eicosadienoyl-coa <=> 3(s)-hydroxy-11-cis-eicosenoyl-coa | peroxisome | - | Hsd17b4 or Ehhadh | -
3-hydroxyacyl-CoA dehydrogenase (n-9,C20:1) | NAD+ + 3(s)-hydroxy-11-cis-eicosenoyl-coa => H+ + NADH + (11Z)-3-oxoicosa-11-enoyl-CoA | peroxisome | - | Hsd17b4 or Ehhadh | -
acetyl-CoA C-acyltransferase (n-9,C20:1) | CoA + (11Z)-3-oxoicosa-11-enoyl-CoA => acetyl-coa + 9-octadecenoyl coenzyme a | peroxisome | - | LOC100754813 or LOC100753943 | -
peroxisomal acyl-CoA thioesterase (C18:1) | h2o + 9-octadecenoyl coenzyme a => H+ + CoA + octadecenoate (n-c18:1); cis-9-octadecenoate | peroxisome | - | Them5 or LOC100773433 | -
fatty-acid--CoA ligase (n-C18:1) | CoA + atp c10h12n5o13p3 + octadecenoate (n-c18:1); cis-9-octadecenoate => diphosphate + amp c10h12n5o7p + 9-octadecenoyl coenzyme a | peroxisome | - | Acsl1 or Acsl3 or Acsl4 or Acsl5 or Acsl6 or Acsbg1 or Acsbg2 or LOC100773414 | -
Acetyl Coenzyme A C-Acyltransferase | CoA + (11Z)-3-oxoicosa-11-enoyl-CoA => acetyl-coa + octadecenoyl-coa (n-c18:1coa) | peroxisome | - | LOC100754813 | -
Acyl Coenzyme A Oxidase | o2 + octadecenoyl-coa (n-c18:1coa) => hydrogen peroxide + (2E,9Z)-octadecadienoyl-CoA(4-) | peroxisome | - | Acox3 or Acox1 | -
3-hydroxyacyl-CoA dehydratase (n-9,C18:1) | h2o + (2E,9Z)-octadecadienoyl-CoA(4-) <=> (S)-3-hyroxy-(9Z)-octadecenoyl-CoA | peroxisome | - | Hsd17b4 or Ehhadh | -
3-hydroxyacyl-CoA dehydrogenase (n-9,C18:1) | NAD+ + (S)-3-hyroxy-(9Z)-octadecenoyl-CoA => H+ + NADH + 3-oxo-(9Z)-octadecenoyl-CoA | peroxisome | - | Hsd17b4 or Ehhadh | -
acetyl-CoA C-acyltransferase (n-9,C18:1) | CoA + 3-oxo-(9Z)-octadecenoyl-CoA => acetyl-coa + 7z-hexadecenoyl coenzyme a | peroxisome | - | LOC100754813 | -
acyl-CoA oxidase (n-7,C16:1) | o2 + 7z-hexadecenoyl coenzyme a => hydrogen peroxide + trans,cis-hexadeca-2,7-dienoyl coenzyme a | peroxisome | - | Acox1 | -
3-hydroxyacyl-CoA dehydratase (n-7,C16:1) | h2o + trans,cis-hexadeca-2,7-dienoyl coenzyme a <=> (s)-3-hydroxy-7-hexadecenoyl coenzyme a | peroxisome | - | Hsd17b4 or Ehhadh | -
3-hydroxyacyl-CoA dehydrogenase (n-7,C16:1) | NAD+ + (s)-3-hydroxy-7-hexadecenoyl coenzyme a => H+ + NADH + (7Z)-3-oxohexadecenoyl-CoA(4-) | peroxisome | - | Hsd17b4 or Ehhadh | -
acetyl-CoA C-acyltransferase (n-7,C16:1) | CoA + (7Z)-3-oxohexadecenoyl-CoA(4-) => acetyl-coa + (5Z)-tetradecenoyl-CoA(4-) | peroxisome | - | LOC100754813 | -
acyl-CoA oxidase (n-5,C14:1) | o2 + (5Z)-tetradecenoyl-CoA(4-) => hydrogen peroxide + trans,cis-myristo-2,5-dienoyl coenzyme a | peroxisome | - | Acox1 | -
3-hydroxyacyl-CoA dehydratase (n-5,C14:1) | h2o + trans,cis-myristo-2,5-dienoyl coenzyme a <=> (3S,5Z)-3-hydroxytetradec-5-enoyl-CoA(4-) | peroxisome | - | Hsd17b4 or Ehhadh | -
3-hydroxyacyl-CoA dehydrogenase (n-5,C14:1) | NAD+ + (3S,5Z)-3-hydroxytetradec-5-enoyl-CoA(4-) => H+ + NADH + 3-oxomyrist-5-enoyl coenzyme a | peroxisome | - | Hsd17b4 or Ehhadh | -
acetyl-CoA C-acyltransferase (n-5,C14:1) | CoA + 3-oxomyrist-5-enoyl coenzyme a => acetyl-coa + 3Z-dodecenoyl-CoA | peroxisome | - | LOC100754813 | -
Dodecenoyl-CoA isomerase (n-3,C12:1) | trans-dodec-2-enoyl-coa <=> 3Z-dodecenoyl-CoA | peroxisome | - | Eci2 or Ehhadh | -
Isomerization (C12:1), Peroxisomal | 3Z-dodecenoyl-CoA => trans-dodec-2-enoyl-coa | peroxisome | - | Ehhadh or Eci2 | -
3-hydroxyacyl-CoA dehydratase (n-C12:0) | h2o + trans-dodec-2-enoyl-coa <=> (s)-3-hydroxydodecanoyl-coa | peroxisome | - | Ehhadh | -
3-hydroxyacyl-CoA dehydrogenase (n-C12:0) | NAD+ + (s)-3-hydroxydodecanoyl-coa => H+ + NADH + 3-oxododecanoyl-coa | peroxisome | - | Hsd17b4 or Ehhadh | -
acetyl-CoA C-acyltransferase (n-C12:0) | CoA + 3-oxododecanoyl-coa => acetyl-coa + decanoyl-coa (n-c10:0coa) | peroxisome | 2.3.1.9 | LOC100754813 or LOC100753943 | -
peroxisomal acyl-CoA thioesterase (C10:0) | h2o + decanoyl-coa (n-c10:0coa) => H+ + CoA + decanoate (n-c10:0) | peroxisome | - | Them5 or LOC100773433 | -
Fatty acid CoA ligase decanoate peroxisomal | CoA + atp c10h12n5o13p3 + decanoate (n-c10:0) <=> diphosphate + amp c10h12n5o7p + decanoyl-coa (n-c10:0coa) | peroxisome | 6.2.1.3 | Mecr | -
acyl-CoA oxidase (n-C10:0) | o2 + decanoyl-coa (n-c10:0coa) => hydrogen peroxide + trans-dec-2-enoyl-coa | peroxisome | - | Acox3 or Acox1 | -
3-hydroxyacyl-CoA dehydratase (n-C10:0) | h2o + trans-dec-2-enoyl-coa <=> (s)-3-hydroxydecanoyl-coa | peroxisome | - | Ehhadh | -
(S)-Hydroxydecanoyl-CoA:NAD+ oxidoreductase Fatty acid elongation in mitochondria / Fatty acid metabolism EC:1.1.1.211 EC:1.1.1.35 | NAD+ + (s)-3-hydroxydecanoyl-coa => H+ + NADH + 3-oxodecanoyl-coa | peroxisome | - | Ehhadh | -
acetyl-CoA C-acyltransferase (n-C10:0) | CoA + 3-oxodecanoyl-coa => acetyl-coa + octanoyl-coa (n-c8:0coa) | peroxisome | 2.3.1.16, 2.3.1.9 | LOC100754813 or LOC100753943 | -
acyl-CoA oxidase (n-C8:0) | o2 + octanoyl-coa (n-c8:0coa) => hydrogen peroxide + (2e)-octenoyl coenzyme a | peroxisome | - | Acox1 | -
3-hydroxyacyl-CoA dehydratase (n-C8:0) | h2o + (2e)-octenoyl coenzyme a <=> (s)-3-hydroxyoctanoyl-coa | peroxisome | - | Hsd17b4 or Ehhadh | -
3-hydroxyacyl-CoA dehydrogenase (n-C8:0) | NAD+ + (s)-3-hydroxyoctanoyl-coa => H+ + NADH + 3-oxo-octanoyl coenzyme a | peroxisome | - | Hsd17b4 or Ehhadh | -
acetyl-CoA C-acyltransferase (n-C8:0) | CoA + 3-oxo-octanoyl coenzyme a => acetyl-coa + hexanoyl-coa (n-c6:0coa) | peroxisome | - | LOC100754813 or LOC100753943 | -
acyl-CoA oxidase (n-C6:0) | o2 + hexanoyl-coa (n-c6:0coa) => hydrogen peroxide + trans-hex-2-enoyl-coa | peroxisome | - | Acox1 | -
peroxisomal acyl-CoA thioesterase (C8:0) | h2o + octanoyl-coa (n-c8:0coa) => H+ + CoA + octanoate (n-c8:0) | peroxisome | - | LOC100761464 or Acot7 or LOC100773433 or LOC100773723 | -
fatty-acid--CoA ligase (n-C8:0) | CoA + atp c10h12n5o13p3 + octanoate (n-c8:0) => diphosphate + amp c10h12n5o7p + octanoyl-coa (n-c8:0coa) | peroxisome | - | LOC100767739 or LOC100767354 or Acsm3 or Acsf2 | -
Octanoyl-CoA:L-carnitine O-octanoyltransferase EC:2.3.1.137 | l-carnitine + octanoyl-coa (n-c8:0coa) => CoA + octanoyl carnitine | peroxisome | - | Crot or Crat | -
Enoyl Coenzyme A Hydratase | h2o + (2E,9Z)-octadecadienoyl-CoA(4-) => (s)-3-hydroxy-11-cis-octadecenoyl coenzyme a | peroxisome | - | Ehhadh | -
3-Hydroxyacyl Coenzyme A Dehydrogenase | NAD+ + (s)-3-hydroxy-11-cis-octadecenoyl coenzyme a => H+ + NADH + (11Z)-3-oxooctadecenoyl-CoA | peroxisome | - | Hsd17b4 or Ehhadh | -
Acetyl Coenzyme A C-Acyltransferase | CoA + (11Z)-3-oxooctadecenoyl-CoA => acetyl-coa + hexadec-2-enoyl-CoA | peroxisome | - | LOC100754813 | -
peroxisomal acyl-CoA thioesterase (C16:1) | h2o + hexadec-2-enoyl-CoA => H+ + CoA + hexadecenoate (n-c16:1) (n-7) | peroxisome | - | Them5 or LOC100773433 | -
fatty-acid--CoA ligase (n-C16:1) | CoA + atp c10h12n5o13p3 + hexadecenoate (n-c16:1) (n-7) => diphosphate + amp c10h12n5o7p + hexadec-2-enoyl-CoA | peroxisome | - | Acsl1 or Acsl3 or Acsbg1 or Acsl4 or Acsl6 or LOC100772169 or Acsbg2 or Acsl5 or LOC100773414 or Slc27a3 | -
RE2913X | FAD + hexadec-2-enoyl-CoA <=> FADH2 + trans,cis-hexadeca-2,9-dienoyl coenzyme a | peroxisome | - | Acox1 or Acox3 | -
Enoyl Coenzyme A Hydratase | h2o + trans,cis-hexadeca-2,9-dienoyl coenzyme a <=> (S)-3-hydroxy-(9Z)-hexadecenoyl-CoA | peroxisome | - | Ehhadh | -
3-Hydroxyacyl Coenzyme A Dehydrogenase | NAD+ + (S)-3-hydroxy-(9Z)-hexadecenoyl-CoA <=> H+ + NADH + 3-ketopalmitoleoyl-CoA | peroxisome | - | Hsd17b4 or Ehhadh | -
Acetyl Coenzyme A C-Acyltransferase | CoA + 3-oxo-13cis-docosenoyl-coa => acetyl-coa + 11z-eicosenoyl coenzyme a | peroxisome | - | LOC100754813 | -
Acyl Coenzyme A Oxidase | o2 + 11z-eicosenoyl coenzyme a => hydrogen peroxide + trans,cis-2,11-eicosadienoyl-coa | peroxisome | - | Acox3 or Acox1 | -
3-hydroxyacyl-CoA dehydrogenase (n-C26:0) | NAD+ => H+ + NADH | peroxisome | - | Hsd17b4 or Ehhadh | -
Acetate--CoA ligase | atp c10h12n5o13p3 + 2 H+ + acetate => diphosphate + 5-acetylphosphoadenosine | cytosol | - | Aacs or Acss2 | -
acetyl CoA synthase | CoA + 5-acetylphosphoadenosine => amp c10h12n5o7p + 2 H+ + acetyl-coa | cytosol | - | Aacs or Acss2 | -
GapFill-R03778 | acetyl-coa + octenoyl coenzyme a <=> CoA + 3-oxodecanoyl-coa | cytosol | - | Hadhb or Scp2 | -
GapFill-R04743 | NAD+ + (s)-3-hydroxydecanoyl-coa <=> H+ + NADH + 3-oxodecanoyl-coa | cytosol | - | Ehhadh or Hadha or Hadh | -
b-ketoacyl synthetase (palmitate, n-C16:0) | 20 H+ + 14 NADPH + acetyl-coa + 7 malonyl coa c24h33n7o19p3s => 6 h2o + 7 co2 + 14 NADP+ + 8 CoA + hexadecanoate (n-c16:0) | cytosol | 2.3.1.41, 2.3.1.85 | Fasn or (Fasn and LOC100763438) or Elovl5 or Elovl2 | -
C160 fatty acid activation | atp c10h12n5o13p3 + CoA + hexadecanoate (n-c16:0) => amp c10h12n5o7p + diphosphate + palmitoyl-coa (n-c16:0coa) | cytosol | - | Acsl1 or Acsl3 or Acsbg1 or Acsl4 or Acsl6 or LOC100772169 or Acsbg2 or Acsl5 or LOC100773414 or Slc27a3 | -
acyl-CoA thioesterase (C16:0) | h2o + palmitoyl-coa (n-c16:0coa) => H+ + CoA + hexadecanoate (n-c16:0) | cytosol | - | Acot7 or Acot11 or Acot13 or Acot12 or Them4 | -
production of Palmitoylcarnitine | l-carnitine + palmitoyl-coa (n-c16:0coa) <=> CoA + L-Palmitoylcarnitine | cytosol | 2.3.1.21 | Cpt1c or Cpt1b or Cpt1a | -
C160 transport into the mitochondria | L-Palmitoylcarnitine [cytosol] => L-Palmitoylcarnitine [mitochondrion] | several | - | Slc25a20 | -
GapFill-R07758 | H+ + palmitoyl-coa (n-c16:0coa) + malonyl coa c24h33n7o19p3s <=> co2 + CoA + 3-oxooctadecanoyl-coa(4-) | cytosol | - | LOC100763438 or Elovl1 or Elovl7 | -
RE0581 | H+ + NADPH + 3-oxooctadecanoyl-coa(4-) <=> NADP+ + 3-hydroxyoctadecanoyl-coa(4-) | cytosol | 1.1.1.211, 1.1.1.330 | - | -
Very-Long-Chain (3R)-3-Hydroxyacyl Coenzyme A Dehydratase | 3-hydroxyoctadecanoyl-coa(4-) => h2o + trans-octadec-2-enoyl-coa | cytosol | - | Hacd3 or Higd2a or Hacd1 or Hacd4 or Hacd2 | -
acyl-CoA thioesterase (C18:12) | h2o + trans-octadec-2-enoyl-coa => H+ + CoA + elaidic acid | cytosol | - | Acot7 or Acot11 or Acot13 or Acot12 or Them4 | -
fatty-acid--CoA ligase | atp c10h12n5o13p3 + CoA + elaidic acid => amp c10h12n5o7p + diphosphate + trans-octadec-2-enoyl-coa | cytosol | - | Acsl1 or Acsl3 or Acsbg1 or Acsl4 or Acsl6 or LOC100772169 or Acsbg2 or Acsl5 or LOC100773414 or Slc27a3 | -
carnitine O-palmitoyltransferase | l-carnitine + trans-octadec-2-enoyl-coa <=> CoA + elaidic carnitine | cytosol | - | Cpt1c or Cpt1b or Cpt1a | -
transport into the mitochondria (carnitine) | elaidic carnitine [cytosol] => elaidic carnitine [mitochondrion] | several | - | Slc25a20 | -
carnitine fatty-acyl transferase (elaidic carnitine) | CoA + elaidic carnitine => l-carnitine + trans-octadec-2-enoyl-coa | mitochondrion | - | Cpt2 | -
Beta oxidation fatty acid | h2o + CoA + NAD+ + FAD + trans-octadec-2-enoyl-coa => acetyl-coa + H+ + NADH + FADH2 + 7e-hexadecenoyl coenzyme a | mitochondrion | - | (Acadl or Acadvl) and Hadha and Hadhb | -
Beta oxidation fatty acid | h2o + CoA + NAD+ + FAD + 7e-hexadecenoyl coenzyme a => acetyl-coa + H+ + NADH + FADH2 + (5E)-tetradecenoyl-CoA | mitochondrion | - | (Acadvl or Acadl) and Hadha and Hadhb | -
Beta oxidation fatty acid | h2o + CoA + NAD+ + FAD + (5E)-tetradecenoyl-CoA => acetyl-coa + H+ + NADH + FADH2 + (3e)c12:1 fatty acyl-coa, derived from c18:1 | mitochondrion | - | Acadl and Hadha and Hadhb | -
Beta oxidation fatty acid | h2o + CoA + NAD+ + (3e)c12:1 fatty acyl-coa, derived from c18:1 => acetyl-coa + H+ + NADH + decanoyl-coa (n-c10:0coa) | mitochondrion | - | (Eci1 or LOC100773350 or Eci2) and Hadha and Hadhb | -
3-hydroxyacyl-CoA dehydratase (n-C18:0) | h2o + trans-octadec-2-enoyl-coa <=> 3-hydroxyoctadecanoyl-coa(4-) | mitochondrion | - | Hadha | -
3-hydroxyacyl-CoA dehydrogenase (n-C18:0) | NAD+ + 3-hydroxyoctadecanoyl-coa(4-) => H+ + NADH + 3-oxooctadecanoyl-coa(4-) | mitochondrion | - | Hadha or Hadh | -
acetyl-CoA C-acyltransferase (n-C18:0) | CoA + 3-oxooctadecanoyl-coa(4-) => acetyl-coa + palmitoyl-coa (n-c16:0coa) | mitochondrion | - | Acaa2 or Hadhb | -
Transport of (S)-3-Hydroxyoctadecanoyl Coenzyme A from Mitochondria into the Cytosol | 3-hydroxyoctadecanoyl-coa(4-) [mitochondrion] <=> 3-hydroxyoctadecanoyl-coa(4-) [cytosol] | several | - | Dbi | -
Carnitine O-Palmitoyltransferase | l-carnitine + 9e-octadecenoic acid <=> CoA + elaidic carnitine | cytosol | - | Cpt1a or Cpt1c or Cpt1b | -
Long-Chain-Fatty-Acid Coenzyme A Ligase | atp c10h12n5o13p3 + CoA + elaidic acid <=> amp c10h12n5o7p + diphosphate + 9e-octadecenoic acid | cytosol | - | Acsl4 or Acsbg1 or Acsl3 or Acsbg2 or Slc27a2 or Acsl1 or Acsl6 or Acsl5 | -
Palmitoyl Coenzyme A Hydrolase | h2o + 9e-octadecenoic acid => H+ + CoA + elaidic acid | cytosol | - | LOC100753222 or LOC100753824 or Acot7 or Baat or LOC100756541 or Them5 or Them4 or LOC100772859 or LOC100773433 or LOC118238884 | -
Very-Long-Chain 3-Oxoacyl Coenzyme A Synthase | H+ + palmitoyl-coa (n-c16:0coa) + malonyl coa c24h33n7o19p3s => co2 + CoA + 3-oxooctadecanoyl-coa(4-) | cytosol | - | Elovl5 or Elovl1 or Elovl4 or Elovl3 or Elovl7 or LOC100763438 or Elovl2 | -
BiGGRxn48 | H+ + o2 + NADPH + palmitoyl-coa (n-c16:0coa) <=> 2 h2o + NADP+ + hexadec-2-enoyl-CoA | cytosol | - | LOC100751184 or Scd5 | -
Palmitoyl-CoA:L-carnitine O-palmitoyltransferase Fatty acid metabolism EC:2.3.1.21 | l-carnitine + hexadec-2-enoyl-CoA <=> CoA + Hexadecenoyl carnitine | cytosol | - | Cpt1c or Cpt1b or Cpt1a | -
C161 transport into the mitochondria | Hexadecenoyl carnitine [cytosol] => Hexadecenoyl carnitine [mitochondrion] | several | - | Slc25a20 | -
transport of Hexadecenoyl-CoA into mitochondrial matrix | CoA + Hexadecenoyl carnitine => l-carnitine + hexadec-2-enoyl-CoA | mitochondrion | - | Cpt2 | -
fatty-acid--CoA ligase (hexadecenoate) | atp c10h12n5o13p3 + CoA + hexadecenoate (n-c16:1) <=> amp c10h12n5o7p + diphosphate + hexadec-2-enoyl-CoA | cytosol | - | Acsl1 or Acsl3 or Acsbg1 or Acsl4 or Acsl6 or LOC100772169 or Acsbg2 or Acsl5 or LOC100773414 or Slc27a3 | -
acyl-CoA thioesterase (C16:1) | h2o + hexadec-2-enoyl-CoA => H+ + CoA + hexadecenoate (n-c16:1) | cytosol | - | Acot7 or Acot11 or Acot13 or LOC100773433 | -
EC:6.2.1.3 | atp c10h12n5o13p3 + CoA + hexadecenoate (n-c16:1) => amp c10h12n5o7p + diphosphate + trans-hexadec-2-enoyl-coa | cytosol | - | Acsl4 or Acsl3 or Acsbg2 or Slc27a2 or Acsl1 or Acsl6 or Acsl5 | -
carnitine O-palmitoyltransferase | l-carnitine + trans-hexadec-2-enoyl-coa <=> CoA + trans-hexadec-2-enoyl carnitine | cytosol | - | Cpt1c or Cpt1b or Cpt1a | -
C161 transport into the mitochondria | trans-hexadec-2-enoyl carnitine [cytosol] => trans-hexadec-2-enoyl carnitine [mitochondrion] | several | - | Slc25a20 | -
C161 transport into the mitochondria | CoA + trans-hexadec-2-enoyl carnitine => l-carnitine + trans-hexadec-2-enoyl-coa | mitochondrion | - | Cpt2 | -
Carnitine O-Palmitoyltransferase | l-carnitine + 7z-hexadecenoyl coenzyme a <=> CoA + trans-hexadec-2-enoyl carnitine | cytosol | - | Cpt1a or Cpt1c or Cpt1b | -
RE3241 | H+ + hexadec-2-enoyl-CoA + malonyl coa c24h33n7o19p3s => co2 + CoA + 3-oxo-(9Z)-octadecenoyl-CoA | cytosol | - | Elovl4 or LOC100763438 or Elovl5 or Elovl2 | -
RE3242 | H+ + NADPH + 3-oxo-(9Z)-octadecenoyl-CoA <=> NADP+ + (S)-3-hyroxy-(9Z)-octadecenoyl-CoA | cytosol | - | - | -
RE3243 | (S)-3-hyroxy-(9Z)-octadecenoyl-CoA <=> h2o + (2E,9Z)-octadecadienoyl-CoA(4-) | cytosol | - | - | -
RE3244 | H+ + NADPH + (2E,9Z)-octadecadienoyl-CoA(4-) <=> NADP+ + octadecenoyl-coa (n-c18:1coa) | cytosol | - | - | -
transport of Octadecenoyl-CoA into mitochondrial matrix | l-carnitine + octadecenoyl-coa (n-c18:1coa) <=> CoA + octadecenoyl carnitine | cytosol | - | Cpt1c or Cpt1b or Cpt1a | -
C181 transport into the mitochondria | octadecenoyl carnitine [cytosol] => octadecenoyl carnitine [mitochondrion] | several | - | Slc25a20 | -
transport of Octadecenoyl-CoA into mitochondrial matrix | CoA + octadecenoyl carnitine => l-carnitine + octadecenoyl-coa (n-c18:1coa) | mitochondrion | - | Cpt2 | -
Beta oxidation fatty acid | h2o + CoA + NAD+ + FAD + octadecenoyl-coa (n-c18:1coa) => acetyl-coa + H+ + NADH + FADH2 + 7z-hexadecenoyl coenzyme a | mitochondrion | - | (Acadl or Acadvl) and Hadha and Hadhb | -
Long-Chain-Acyl Coenzyme A Dehydrogenase | FAD + octadecenoyl-coa (n-c18:1coa) => FADH2 + (2E,9Z)-octadecadienoyl-CoA(4-) | mitochondrion | - | Acadl or Acad9 | -
Carnitine O-Palmitoyltransferase | l-carnitine + 13z-octadecenoyl coenzyme a <=> CoA + octadecenoyl carnitine | cytosol | - | Cpt1a or Cpt1c or Cpt1b | -
HMR 2359 | H+ + o2 + NADPH + octadecenoyl-coa (n-c18:1coa) => 2 h2o + NADP+ + 6Z,9Z-octadecadienoyl-CoA | cytosol | - | Fads2 or Fads1 or Fads3 | -
acyl-CoA thioesterase (C18:22) | h2o + 6Z,9Z-octadecadienoyl-CoA => H+ + CoA + linoelaidic acid (all trans c18:2) | cytosol | - | Acot7 or Acot11 or Acot13 or LOC100773433 | -
fatty-acid--CoA ligase | atp c10h12n5o13p3 + CoA + linoelaidic acid (all trans c18:2) => amp c10h12n5o7p + diphosphate + 6Z,9Z-octadecadienoyl-CoA | cytosol | - | Acsl1 or Acsl3 or Acsbg1 or Acsl4 or Acsl6 or LOC100772169 or Acsbg2 or Acsl5 or LOC100773414 or Slc27a3 | -
Very-Long-Chain 3-Oxoacyl Coenzyme A Synthase | H+ + malonyl coa c24h33n7o19p3s + 6Z,9Z-octadecadienoyl-CoA => co2 + CoA + 3-oxo-eicosadienoyl coenzyme a | cytosol | - | Elovl5 or Elovl1 or Elovl4 or Elovl3 or Elovl7 or LOC100763438 or Elovl2 | -
Very-Long-Chain 3-Oxoacyl Coenzyme A Reductase | H+ + NADPH + 3-oxo-eicosadienoyl coenzyme a => NADP+ + 3(s)-hydroxy-3-oxo-eicosadienoyl coenzyme a | cytosol | - | Hsd17b12 | -
Very-Long-Chain (3R)-3-Hydroxyacyl Coenzyme A Dehydratase | 3(s)-hydroxy-3-oxo-eicosadienoyl coenzyme a => h2o + trans,cis-2,8,11-eicosatrienoyl coenzyme a | cytosol | - | Hacd3 or Higd2a or Hacd1 or Hacd4 or Hacd2 | -
Very-Long-Chain Enoyl Coenzyme A Reductase | H+ + NADPH + trans,cis-2,8,11-eicosatrienoyl coenzyme a => NADP+ + 8z,11z-eicosadienoyl coenzyme a | cytosol | - | Tecr or Tecrl | -
Long-Chain-Fatty-Acid Coenzyme A Ligase | atp c10h12n5o13p3 + CoA + 8z,11z-eicosadienoic acid <=> amp c10h12n5o7p + diphosphate + 8z,11z-eicosadienoyl coenzyme a | cytosol | - | Acsl4 or Acsbg1 or Acsl3 or Acsbg2 or Slc27a2 or Acsl1 or Acsl6 or Acsl5 | -
Palmitoyl Coenzyme A Hydrolase | h2o + 8z,11z-eicosadienoyl coenzyme a => H+ + CoA + 8z,11z-eicosadienoic acid | cytosol | - | LOC100753222 or LOC100753824 or Acot7 or Baat or LOC100756541 or Them5 or Them4 or LOC100772859 or LOC100773433 or LOC118238884 | -
HMR 2365 | H+ + o2 + NADPH + 8z,11z-eicosadienoyl coenzyme a => 2 h2o + NADP+ + 5z,8z,11z-eicosatrienoyl coenzyme a | cytosol | - | Fads2 or Fads1 or Fads3 | -
Long-Chain-Fatty-Acid Coenzyme A Ligase | atp c10h12n5o13p3 + CoA + 5z,8z,11z-eicosatrienoic acid <=> amp c10h12n5o7p + H+ + diphosphate + 5z,8z,11z-eicosatrienoyl coenzyme a | cytosol | - | Acsl4 or Acsbg1 or Acsl3 or Acsbg2 or Slc27a2 or Acsl1 or Acsl6 or Acsl5 | -
Palmitoyl Coenzyme A Hydrolase | h2o + 5z,8z,11z-eicosatrienoyl coenzyme a => CoA + 5z,8z,11z-eicosatrienoic acid | cytosol | - | LOC100753222 or LOC100753824 or Acot7 or Baat or LOC100756541 or Them5 or Them4 or LOC100772859 or LOC100773433 or LOC118238884 | -
Carnitine O-Palmitoyltransferase | l-carnitine + 5z,8z,11z-eicosatrienoyl coenzyme a <=> CoA + 5z,8z,11z-eicosatrienoylcarnitine | cytosol | - | Cpt1a or Cpt1c or Cpt1b | -
Carnitine O-Palmitoyltransferase | l-carnitine + 8z,11z-eicosadienoyl coenzyme a <=> CoA + 8z,11z-eicosadienoylcarnitine | cytosol | - | Cpt1a or Cpt1c or Cpt1b | -
carnitine O-palmitoyltransferase | l-carnitine + 6Z,9Z-octadecadienoyl-CoA <=> CoA + linoelaidyl carnitine | cytosol | - | Cpt1b or Cpt1a or Cpt1c | -
transport into the mitochondria (carnitine) | linoelaidyl carnitine [cytosol] => linoelaidyl carnitine [mitochondrion] | several | - | Slc25a20 | -
carnitine transferase | CoA + linoelaidyl carnitine => l-carnitine + 6Z,9Z-octadecadienoyl-CoA | mitochondrion | - | Cpt2 | -
acyl-CoA dehydrogenase (n-6,C18:2) | FAD + 6Z,9Z-octadecadienoyl-CoA => FADH2 + trans,trans,trans-2,9,12-octadecatrienoyl-coa | mitochondrion | - | Acadm or Acadl or Acadvl or Acad9 | -
3-hydroxyacyl-CoA dehydratase (n-6,C18:2) | h2o + trans,trans,trans-2,9,12-octadecatrienoyl-coa => (3S)-3-Hydroxylinoleoyl-CoA | mitochondrion | - | Hadha | -
3-hydroxyacyl-CoA dehydrogenase (n-6,C18:2) | NAD+ + (3S)-3-Hydroxylinoleoyl-CoA => H+ + NADH + 3-oxo-(9E,12E)-octadecadienoyl-CoA | mitochondrion | - | Hsd17b10 or Hadha or Hadh | -
acetyl-CoA C-acyltransferase (n-6,C18:2) | CoA + 3-oxo-(9E,12E)-octadecadienoyl-CoA => acetyl-coa + trans7,10-hexadecadienoyl coenzyme a | mitochondrion | - | Acaa2 or Hadhb | -
acyl-CoA dehydrogenase (n-6,C16:2) | FAD + trans7,10-hexadecadienoyl coenzyme a => FADH2 + trans,trans,trans-2,7,10-hexadecatrienoyl-coa | mitochondrion | - | Acadm or Acadl or Acadvl or Acad9 | -
3-hydroxyacyl-CoA dehydratase (n-6,C16:2) | h2o + trans,trans,trans-2,7,10-hexadecatrienoyl-coa => (S)-3-Hydroxy-7Z,10Z-Hexadecadienoyl-CoA | mitochondrion | - | Hadha | -
3-hydroxyacyl-CoA dehydrogenase (n-6,C16:2) | NAD+ + (S)-3-Hydroxy-7Z,10Z-Hexadecadienoyl-CoA => H+ + NADH + 3-Oxo-7Z,10Z-Hexadecadienoyl-CoA | mitochondrion | - | Hsd17b10 or Hadha or Hadh | -
acetyl-CoA C-acyltransferase (n-6,C16:2) | CoA + 3-Oxo-7Z,10Z-Hexadecadienoyl-CoA => acetyl-coa + trans5,8tetradecadienoyl coenzyme a | mitochondrion | - | Acaa2 or Hadhb | -
acyl-CoA dehydrogenase (n-6,C14:2) | FAD + trans5,8tetradecadienoyl coenzyme a => FADH2 + trans,trans,trans-2,5,8-tetradecatrienoyl-coa | mitochondrion | - | Acadm or Acadl or Acadvl or Acad9 | -
3-hydroxyacyl-CoA dehydratase (n-6,C14:2) | h2o + trans,trans,trans-2,5,8-tetradecatrienoyl-coa => (S)-3-hydroxy-(5E,8E)-tetradecadienoyl-CoA | mitochondrion | - | Hadha | -
3-hydroxyacyl-CoA dehydrogenase (n-6,C14:2) | NAD+ + (S)-3-hydroxy-(5E,8E)-tetradecadienoyl-CoA => H+ + NADH + (S)-3-hydroxy-(5E,8E)-tetradecadienoyl-CoA | mitochondrion | - | Hsd17b10 or Hadha or Hadh | -
acetyl-CoA C-acyltransferase (n-6,C14:2) | CoA + (S)-3-hydroxy-(5E,8E)-tetradecadienoyl-CoA => acetyl-coa + trans 3,6 dodecadienoyl coenzyme a | mitochondrion | - | Acaa2 or Hadhb | -
Dodecenoyl-CoA isomerase (n-6,C12:2) | trans 3,6 dodecadienoyl coenzyme a <=> trans 2,6 dodecadienoyl coenzyme a | mitochondrion | - | Eci1 | -
3-hydroxyacyl-CoA dehydratase (n-6,C12:1) | h2o + trans 2,6 dodecadienoyl coenzyme a => (3s)-3-hydroxydodec-cis-6-enoyl-coa | mitochondrion | - | Hadha | -
Hydrolysis of Trans7, 10-Hexadecadienoylcoa to 7Z, 10Z-Hexadecadienoic Acid | h2o + trans7,10-hexadecadienoyl coenzyme a => CoA + H+ + 7z,10z-hexadecadienoic acid | mitochondrion | - | Acot13 | -
3-hydroxyacyl-CoA dehydrogenase (n-6,C18:2) | NAD+ + (3S)-3-Hydroxylinoleoyl-CoA => H+ + NADH + 3-oxolinoleoyl-coa; 3-oxo-(9z,12z)-9,12-octadecadienoyl coa | mitochondrion | - | Hadha | -
acetyl-CoA C-acyltransferase (n-6,C18:2) | CoA + 3-oxolinoleoyl-coa; 3-oxo-(9z,12z)-9,12-octadecadienoyl coa => acetyl-coa + cis,cis-palmito-7,10-dienoyl coenzyme a | mitochondrion | - | Acaa2 or Hadhb | -
Beta oxidation of fatty acid | h2o + CoA + NAD+ + FAD + cis,cis-palmito-7,10-dienoyl coenzyme a => acetyl-coa + H+ + NADH + FADH2 + cis,cis-myristo-5,8-dienoyl coenzyme a | mitochondrion | - | (Acadvl or Acadl) and Hadha and Hadhb | -
acyl-CoA dehydrogenase (n-6,C16:2) | FAD + cis,cis-palmito-7,10-dienoyl coenzyme a => FADH2 + trans,cis,cis-2,7,10-hexadecatrienoyl-coa | mitochondrion | - | Acadl or Acadvl or Acad9 | -
3-hydroxyacyl-CoA dehydratase (n-6,C16:2) | h2o + trans,cis,cis-2,7,10-hexadecatrienoyl-coa <=> (3S)-3-Hydroxy-cis,cis-palmito-7,10-dienoyl-CoA | mitochondrion | - | Hadha | -
3-hydroxyacyl-CoA dehydrogenase (n-6,C16:2) | NAD+ + (3S)-3-Hydroxy-cis,cis-palmito-7,10-dienoyl-CoA => H+ + NADH + 3-oxo-(7Z,10Z)-hexadecadienoyl-CoA | mitochondrion | - | Hadha | -
acetyl-CoA C-acyltransferase (n-6,C16:2) | CoA + 3-oxo-(7Z,10Z)-hexadecadienoyl-CoA => acetyl-coa + cis,cis-myristo-5,8-dienoyl coenzyme a | mitochondrion | - | Acaa2 or Hadhb | -
3-hydroxyacyl-CoA dehydratase (n-6,C18:2) | h2o + trans,cis,cis-2,9,12-octadecatrienoyl coenzyme a <=> (3S)-3-Hydroxylinoleoyl-CoA | mitochondrion | - | Hadha | -
Enoyl Coenzyme A Hydratase | 8 h2o + 8 CoA + 8 NAD+ + 6 FAD + 6Z,9Z-octadecadienoyl-CoA => 9 acetyl-coa + 8 H+ + 8 NADH + 6 FADH2 | mitochondrion | - | Hsd17b10 or Acadvl or Acadl or Acadm or Echs1 or Hadhb or Acaa2 or Acad9 | -
RE3224 | H+ + octadecenoyl-coa (n-c18:1coa) + malonyl coa c24h33n7o19p3s => co2 + CoA + (11Z)-3-oxoicosa-11-enoyl-CoA | cytosol | - | Elovl4 or LOC100763438 or Elovl5 or Elovl2 | -
RE3227 | H+ + NADPH + (11Z)-3-oxoicosa-11-enoyl-CoA <=> NADP+ + 3(s)-hydroxy-11-cis-eicosenoyl-coa | cytosol | - | - | -
RE3228 | 3(s)-hydroxy-11-cis-eicosenoyl-coa <=> h2o + trans,cis-2,11-eicosadienoyl-coa | cytosol | - | - | -
RE3229 | H+ + NADPH + trans,cis-2,11-eicosadienoyl-coa <=> NADP+ + 11-cis-eicosenoyl-coa | cytosol | - | - | -
Long-Chain-Fatty-Acid Coenzyme A Ligase | atp c10h12n5o13p3 + CoA + 11-cis-eicosenoate <=> amp c10h12n5o7p + diphosphate + 11-cis-eicosenoyl-coa | cytosol | - | Acsl4 or Acsbg1 or Acsl3 or Acsbg2 or Slc27a2 or Acsl1 or Acsl6 or Acsl5 | -
Carnitine O-Palmitoyltransferase | l-carnitine + 11-cis-eicosenoyl-coa <=> CoA + eicosenoylcarnitine(9) | cytosol | - | Cpt1a or Cpt1c or Cpt1b | -

Subsystem: FATTY ACID METABOLISM